One subsystem of B_coprocola (behzadk/ParaGEM), a genome-scale metabolic model of an organism or community that the file does not name: 3 reactions and 2 genes.
The model file names no subsystems; reactions are grouped by the subsystem or pathway that their identifiers have in BiGG, VMH, KEGG or MetaCyc, so a group may be only a fragment of its pathway.

1. Starch hydrolysis by alpha-1,4-amylase and alpha-1,6 pullulanase
   499 H2O + Starch n=1200 repeat units (300 repeat units amylose, 900 repeat units amylopectin, corresponds to potatoe starch) → 100 D-Glucose + 100 Maltose + 300 Maltotriose  (extracellular space)
   Genes: EDV00245_1 and EDV01378_1

2. Amylose hydrolysis by alpha-1,4-amylase
   199 H2O + Amylose (n=300 repeat units, alpha-1,4-glc) → 100 D-Glucose + 100 Maltose  (extracellular space)
   Genes: EDV00245_1

3. Pullulane hydrolysis by alpha-1,6 pullulanase and ?
   399 H2O + Pullulan (n=1200 repeat units, alpha-1,4 and alph-1,6 bounds) → 400 Maltotriose  (extracellular space)
   Genes: EDV01378_1

Subsystem: Starch metabolism